Valine, leucine and isoleucine degradation in Bifidobacterium bohemicum
Subsystem of 638617.0 (lanl/friendlyNets), a genome-scale metabolic model of Bifidobacterium bohemicum. It holds 6 reactions and 4 genes.
The model file names no subsystems; reactions are grouped by the subsystem or pathway that their identifiers have in BiGG, VMH, KEGG or MetaCyc, so a group may be only a fragment of its pathway.

1. Propanoyl-CoA:carbon-dioxide ligase (ADP-forming), EC 6.4.1.3
   Propionyl-CoA + ATP + H2CO3 → D-methylmalonyl-CoA + ADP + Phosphate + H+  (cytosol)
   Genes: SCB93684.1

2. (2S,3S)-3-hydroxy-2-methylbutanoyl-CoA:NAD+ oxidoreductase, EC 1.1.1.178, 1.1.1.35
   2-methyl-3-hydroxy-butyryl-CoA + NAD ⇌ 2-Methylacetoacetyl-CoA + NADH + H+  (cytosol)
   Genes: SCB91342.1

3. acetyl-CoA:propanoyl-CoA 2-C-acetyltransferase, EC 2.3.1.16, 2.3.1.9
   Acetyl-CoA + Propionyl-CoA ⇌ CoA + 2-Methylacetoacetyl-CoA  (cytosol)
   Genes: SCC11224.1

4. L-Isoleucine:2-oxoglutarate aminotransferase, EC 2.6.1.42
   L-Isoleucine + 2-Oxoglutarate ⇌ 3MOP + L-Glutamate  (cytosol)
   Genes: SCB80492.1

5. L-Valine:2-oxoglutarate aminotransferase, EC 2.6.1.42, 2.6.1.6
   L-Valine + 2-Oxoglutarate ⇌ L-Glutamate + 3-Methyl-2-oxobutanoate  (cytosol)
   Genes: SCB80492.1

6. L-Leucine:2-oxoglutarate aminotransferase, EC 2.6.1.42, 2.6.1.6, 2.6.1.67
   2-Oxoglutarate + L-Leucine ⇌ 4MOP + L-Glutamate  (cytosol)
   Genes: SCB80492.1